One subsystem of AGORA2 Staphylococcus aureus M1256, a genome-scale metabolic model of Staphylococcus aureus M1256, version 2.01: 119 reactions and 8 genes.

1. 2-methylpropionyl-ACPmalonyl-[acyl-carrier-protein] C-acyltransferase (decarboxylating), EC 2.3.1.41
   2-methylpropionyl-ACP,isobutyryl-ACP + H+ + Malonyl-[acyl-carrier protein] → 4-methyl-3-oxo-pentanoyl-ACP + acyl carrier protein + CO2  (cytosol)
   Genes: WWG_RS14910 and WWG_RS14905
   MetaNetX MNXR47568

2. 4-methyl-3-oxo-pentanoyl-ACPNADP+ oxidoreductase, EC 1.1.1.100
   4-methyl-3-oxo-pentanoyl-ACP + H+ + NADPH ⇌ 4-methyl-3-hydroxy-pentanoyl-ACP + NADP+  (cytosol)
   Genes: WWG_RS13665
   MetaNetX MNXR27684

3. 3-methylbutanoyl-ACPmalonyl-[acyl-carrier-protein] C-acyltransferase (decarboxylating), EC 2.3.1.41
   3-methylbutanoyl-ACP,isovaleryl-ACP + H+ + Malonyl-[acyl-carrier protein] → 5-methyl-3-oxo-hexanoyl-ACP + acyl carrier protein + CO2  (cytosol)
   Genes: WWG_RS14910 and WWG_RS14905
   MetaNetX MNXR47561

4. 5-methyl-3-oxo-hexanoyl-ACPNADP+ oxidoreductase, EC 1.1.1.100
   5-methyl-3-oxo-hexanoyl-ACP + H+ + NADPH ⇌ 5-methyl-3-hydroxy-hexanoyl-ACP + NADP+  (cytosol)
   Genes: WWG_RS13665
   MetaNetX MNXR27659

5. 5-methyl-3-hydroxy-hexanoyl-ACP hydro-lyase, EC 4.2.1.59
   5-methyl-3-hydroxy-hexanoyl-ACP → 5-methyl-trans-hex-2-enoyl-ACP + H2O  (cytosol)
   MetaNetX MNXR27660

6. 5-methyl-trans-hex-2-enoyl-ACPNAD+ oxidoreductase (A-specific), EC 1.3.1.9
   5-methyl-trans-hex-2-enoyl-ACP + H+ + NADH → 5-methyl-hexanoyl-ACP + NAD+  (cytosol)
   Genes: WWG_RS14750
   MetaNetX MNXR27713

7. 5-methyl-hexanoyl-ACPmalonyl-[acyl-carrier-protein] C-acyltransferase (decarboxylating), EC 2.3.1.41
   5-methyl-hexanoyl-ACP + H+ + Malonyl-[acyl-carrier protein] → 7-methyl-3-oxo-octanoyl-ACP + acyl carrier protein + CO2  (cytosol)
   Genes: WWG_RS14910 and WWG_RS14905
   MetaNetX MNXR47562

8. 7-methyl-3-oxo-octanoyl-ACPNADP+ oxidoreductase, EC 1.1.1.100
   7-methyl-3-oxo-octanoyl-ACP + H+ + NADPH ⇌ 7-methyl-3-hydroxy-octanoyl-ACP + NADP+  (cytosol)
   Genes: WWG_RS13665
   MetaNetX MNXR27663

9. 7-methyl-3-hydroxy-octanoyl-ACP hydro-lyase, EC 4.2.1.59
   7-methyl-3-hydroxy-octanoyl-ACP → 7-methyl-trans-oct-2-enoyl-ACP + H2O  (cytosol)
   MetaNetX MNXR27664

10. 7-methyl-trans-oct-2-enoyl-ACPNAD+ oxidoreductase (A-specific), EC 1.3.1.9
   7-methyl-trans-oct-2-enoyl-ACP + H+ + NADH → 7-methyl-octanoyl-ACP + NAD+  (cytosol)
   Genes: WWG_RS14750
   MetaNetX MNXR27714

11. 7-methyl-octanoyl-ACPmalonyl-[acyl-carrier-protein] C-acyltransferase (decarboxylating), EC 2.3.1.41
   7-methyl-octanoyl-ACP + H+ + Malonyl-[acyl-carrier protein] → 9-methyl-3-oxo-decanoyl-ACP + acyl carrier protein + CO2  (cytosol)
   Genes: WWG_RS14905 and WWG_RS14910
   MetaNetX MNXR47563

12. 9-methyl-3-oxo-decanoyl-ACPNADP+ oxidoreductase, EC 1.1.1.100
   9-methyl-3-oxo-decanoyl-ACP + H+ + NADPH ⇌ 9-methyl-3-hydroxy-decanoyl-ACP + NADP+  (cytosol)
   Genes: WWG_RS13665
   MetaNetX MNXR27667

13. 9-methyl-3-hydroxy-decanoyl-ACP hydro-lyase, EC 4.2.1.59
   9-methyl-3-hydroxy-decanoyl-ACP → 9-methyl-trans-dec-2-enoyl-ACP + H2O  (cytosol)
   MetaNetX MNXR27668

14. 9-methyl-trans-dec-2-enoyl-ACPNAD+ oxidoreductase (A-specific), EC 1.3.1.9
   9-methyl-trans-dec-2-enoyl-ACP + H+ + NADH → 9-methyl-decanoyl-ACP + NAD+  (cytosol)
   Genes: WWG_RS14750
   MetaNetX MNXR27715

15. 9-methyl-decanoyl-ACPmalonyl-[acyl-carrier-protein] C-acyltransferase (decarboxylating), EC 2.3.1.41
   9-methyl-decanoyl-ACP + H+ + Malonyl-[acyl-carrier protein] → 11-methyl-3-oxo-dodecanoyl-ACP + acyl carrier protein + CO2  (cytosol)
   Genes: WWG_RS14910 and WWG_RS14905
   MetaNetX MNXR47564

16. 11-methyl-3-oxo-dodecanoyl-ACPNADP+ oxidoreductase, EC 1.1.1.100
   11-methyl-3-oxo-dodecanoyl-ACP + H+ + NADPH ⇌ 11-methyl-3-hydroxy-dodecanoyl-ACP + NADP+  (cytosol)
   Genes: WWG_RS13665
   MetaNetX MNXR27671

17. 11-methyl-3-hydroxy-dodecanoyl-ACP hydro-lyase, EC 4.2.1.59
   11-methyl-3-hydroxy-dodecanoyl-ACP → 11-methyl-trans-dodec-2-enoyl-ACP + H2O  (cytosol)
   MetaNetX MNXR27672

18. 11-methyl-trans-dodec-2-enoyl-ACPNAD+ oxidoreductase (A-specific), EC 1.3.1.9
   11-methyl-trans-dodec-2-enoyl-ACP + H+ + NADH → 11-methyl-dodecanoyl-ACP + NAD+  (cytosol)
   Genes: WWG_RS14750
   MetaNetX MNXR27716

19. 11-methyl-dodecanoyl-ACPmalonyl-[acyl-carrier-protein] C-acyltransferase (decarboxylating), EC 2.3.1.41
   11-methyl-dodecanoyl-ACP + H+ + Malonyl-[acyl-carrier protein] → 13-methyl-3-oxo-tetra-decanoyl-ACP + acyl carrier protein + CO2  (cytosol)
   Genes: WWG_RS14905 and WWG_RS14910
   MetaNetX MNXR47565

20. 13-methyl-3-oxo-tetra-decanoyl-ACPNADP+ oxidoreductase, EC 1.1.1.100
   13-methyl-3-oxo-tetra-decanoyl-ACP + H+ + NADPH ⇌ 13-methyl-3-hydroxy-tetra-decanoyl-ACP + NADP+  (cytosol)
   Genes: WWG_RS13665
   MetaNetX MNXR27675

21. 13-methyl-3-hydroxy-tetra-decanoyl-ACP hydro-lyase, EC 4.2.1.59
   13-methyl-3-hydroxy-tetra-decanoyl-ACP → 13-methyl-trans-tetra-dec-2-enoyl-ACP + H2O  (cytosol)
   MetaNetX MNXR27676

22. 13-methyl-trans-tetra-dec-2-enoyl-ACPNAD+ oxidoreductase (A-specific), EC 1.3.1.9
   13-methyl-trans-tetra-dec-2-enoyl-ACP + H+ + NADH → 13-methyl-tetra-decanoyl-ACP + NAD+  (cytosol)
   Genes: WWG_RS14750
   MetaNetX MNXR27717

23. 13-methyl-tetra-decanoyl-ACPmalonyl-[acyl-carrier-protein] C-acyltransferase (decarboxylating), EC 2.3.1.41
   13-methyl-tetra-decanoyl-ACP + H+ + Malonyl-[acyl-carrier protein] → 15-methyl-3-oxo-hexa-decanoyl-ACP + acyl carrier protein + CO2  (cytosol)
   Genes: WWG_RS14905 and WWG_RS14910
   MetaNetX MNXR47566

24. 15-methyl-3-oxo-hexa-decanoyl-ACPNADP+ oxidoreductase, EC 1.1.1.100
   15-methyl-3-oxo-hexa-decanoyl-ACP + H+ + NADPH ⇌ 15-methyl-3-hydroxy-hexa-decanoyl-ACP + NADP+  (cytosol)
   Genes: WWG_RS13665
   MetaNetX MNXR27679

25. 15-methyl-3-hydroxy-hexa-decanoyl-ACP hydro-lyase, EC 4.2.1.59
   15-methyl-3-hydroxy-hexa-decanoyl-ACP → 15-methyl-trans-hexa-dec-2-enoyl-ACP + H2O  (cytosol)
   MetaNetX MNXR27680

26. 15-methyl-trans-hexa-dec-2-enoyl-ACPNAD+ oxidoreductase (A-specific), EC 1.3.1.9
   15-methyl-trans-hexa-dec-2-enoyl-ACP + H+ + NADH → 15-methyl-hexa-decanoyl-ACP + NAD+  (cytosol)
   Genes: WWG_RS14750
   MetaNetX MNXR27718

27. 4-methyl-3-oxo-hexanoyl-ACPmalonyl-[acyl-carrier-protein] C-acyltransferase (decarboxylating), EC 2.3.1.41
   2-methylbutanoyl-ACP,2-methylbutyryl-ACP + H+ + Malonyl-[acyl-carrier protein] → 4-methyl-3-oxo-hexanoyl-ACP + acyl carrier protein + CO2  (cytosol)
   Genes: WWG_RS14910 and WWG_RS14905
   MetaNetX MNXR47554

28. 4-methyl-3-oxo-hexanoyl-ACPNADP+ oxidoreductase, EC 1.1.1.100
   4-methyl-3-oxo-hexanoyl-ACP + H+ + NADPH ⇌ 4-methyl-3-hydroxy-hexanoyl-ACP + NADP+  (cytosol)
   Genes: WWG_RS13665
   MetaNetX MNXR27634

29. 4-methyl-3-hydroxy-hexanoyl-ACP hydro-lyase, EC 4.2.1.59
   4-methyl-3-hydroxy-hexanoyl-ACP → 4-methyl-trans-hex-2-enoyl-ACP + H2O  (cytosol)
   MetaNetX MNXR27635

30. 4-methyl-trans-hex-2-enoyl-ACPNAD+ oxidoreductase (A-specific), EC 1.3.1.9
   4-methyl-trans-hex-2-enoyl-ACP + H+ + NADH → 4-methyl-hexanoyl-ACP + NAD+  (cytosol)
   Genes: WWG_RS14750
   MetaNetX MNXR27707

31. 4-methyl-hexanoyl-ACPmalonyl-[acyl-carrier-protein] C-acyltransferase (decarboxylating), EC 2.3.1.41
   4-methyl-hexanoyl-ACP + H+ + Malonyl-[acyl-carrier protein] → 6-methyl-3-oxo-octanoyl-ACP + acyl carrier protein + CO2  (cytosol)
   Genes: WWG_RS14905 and WWG_RS14910
   MetaNetX MNXR47555

32. 6-methyl-3-oxo-octanoyl-ACPNADP+ oxidoreductase, EC 1.1.1.100
   6-methyl-3-oxo-octanoyl-ACP + H+ + NADPH ⇌ 6-methyl-3-hydroxy-octanoyl-ACP + NADP+  (cytosol)
   Genes: WWG_RS13665
   MetaNetX MNXR27638

33. 6-methyl-3-hydroxy-octanoyl-ACP hydro-lyase, EC 4.2.1.59
   6-methyl-3-hydroxy-octanoyl-ACP → 6-methyl-trans-oct-2-enoyl-ACP + H2O  (cytosol)
   MetaNetX MNXR27639

34. 6-methyl-trans-oct-2-enoyl-ACPNAD+ oxidoreductase (A-specific), EC 1.3.1.9
   6-methyl-trans-oct-2-enoyl-ACP + H+ + NADH → 6-methyl-octanoyl-ACP + NAD+  (cytosol)
   Genes: WWG_RS14750
   MetaNetX MNXR27708

35. 6-methyl-octanoyl-ACPmalonyl-[acyl-carrier-protein] C-acyltransferase (decarboxylating), EC 2.3.1.41
   6-methyl-octanoyl-ACP + H+ + Malonyl-[acyl-carrier protein] → 8-methyl-3-oxo-decanoyl-ACP + acyl carrier protein + CO2  (cytosol)
   Genes: WWG_RS14910 and WWG_RS14905
   MetaNetX MNXR47556

36. 8-methyl-3-oxo-decanoyl-ACPNADP+ oxidoreductase, EC 1.1.1.100
   8-methyl-3-oxo-decanoyl-ACP + H+ + NADPH ⇌ 8-methyl-3-hydroxy-decanoyl-ACP + NADP+  (cytosol)
   Genes: WWG_RS13665
   MetaNetX MNXR27642

37. 8-methyl-3-hydroxy-decanoyl-ACP hydro-lyase, EC 4.2.1.59
   8-methyl-3-hydroxy-decanoyl-ACP → 8-methyl-trans-dec-2-enoyl-ACP + H2O  (cytosol)
   MetaNetX MNXR27643

38. 8-methyl-trans-dec-2-enoyl-ACPNAD+ oxidoreductase (A-specific), EC 1.3.1.9
   8-methyl-trans-dec-2-enoyl-ACP + H+ + NADH → 8-methyl-decanoyl-ACP + NAD+  (cytosol)
   Genes: WWG_RS14750
   MetaNetX MNXR27709

39. 8-methyl-decanoyl-ACPmalonyl-[acyl-carrier-protein] C-acyltransferase (decarboxylating), EC 2.3.1.41
   8-methyl-decanoyl-ACP + H+ + Malonyl-[acyl-carrier protein] → 10-methyl-3-oxo-dodecanoyl-ACP + acyl carrier protein + CO2  (cytosol)
   Genes: WWG_RS14905 and WWG_RS14910
   MetaNetX MNXR47557

40. 10-methyl-3-oxo-dodecanoyl-ACPNADP+ oxidoreductase, EC 1.1.1.100
   10-methyl-3-oxo-dodecanoyl-ACP + H+ + NADPH ⇌ 10-methyl-3-hydroxy-dodecanoyl-ACP + NADP+  (cytosol)
   Genes: WWG_RS13665
   MetaNetX MNXR27646

41. 10-methyl-3-hydroxy-dodecanoyl-ACP hydro-lyase, EC 4.2.1.59
   10-methyl-3-hydroxy-dodecanoyl-ACP → 10-methyl-trans-dodec-2-enoyl-ACP + H2O  (cytosol)
   MetaNetX MNXR27647

42. 10-methyl-trans-dodec-2-enoyl-ACPNAD+ oxidoreductase (A-specific), EC 1.3.1.9
   10-methyl-trans-dodec-2-enoyl-ACP + H+ + NADH → 10-methyl-dodecanoyl-ACP + NAD+  (cytosol)
   Genes: WWG_RS14750
   MetaNetX MNXR27710

43. 10-methyl-dodecanoyl-ACPmalonyl-[acyl-carrier-protein] C-acyltransferase (decarboxylating), EC 2.3.1.41
   10-methyl-dodecanoyl-ACP + H+ + Malonyl-[acyl-carrier protein] → 12-methyl-3-oxo-tetra-decanoyl-ACP + acyl carrier protein + CO2  (cytosol)
   Genes: WWG_RS14910 and WWG_RS14905
   MetaNetX MNXR47558

44. 12-methyl-3-oxo-tetra-decanoyl-ACPNADP+ oxidoreductase, EC 1.1.1.100
   12-methyl-3-oxo-tetra-decanoyl-ACP + H+ + NADPH ⇌ 12-methyl-3-hydroxy-tetra-decanoyl-ACP + NADP+  (cytosol)
   Genes: WWG_RS13665
   MetaNetX MNXR27650

45. 12-methyl-3-hydroxy-tetra-decanoyl-ACP hydro-lyase, EC 4.2.1.59
   12-methyl-3-hydroxy-tetra-decanoyl-ACP → 12-methyl-trans-tetra-dec-2-enoyl-ACP + H2O  (cytosol)
   MetaNetX MNXR27651

46. 12-methyl-trans-tetra-dec-2-enoyl-ACPNAD+ oxidoreductase (A-specific), EC 1.3.1.9
   12-methyl-trans-tetra-dec-2-enoyl-ACP + H+ + NADH → 12-methyl-tetra-decanoyl-ACP + NAD+  (cytosol)
   Genes: WWG_RS14750
   MetaNetX MNXR27711

47. 12-methyl-tetra-decanoyl-ACPmalonyl-[acyl-carrier-protein] C-acyltransferase (decarboxylating), EC 2.3.1.41
   12-methyl-tetra-decanoyl-ACP + H+ + Malonyl-[acyl-carrier protein] → 14-methyl-3-oxo-hexa-decanoyl-ACP + acyl carrier protein + CO2  (cytosol)
   Genes: WWG_RS14905 and WWG_RS14910
   MetaNetX MNXR47559

48. 14-methyl-3-oxo-hexa-decanoyl-ACPNADP+ oxidoreductase, EC 1.1.1.100
   14-methyl-3-oxo-hexa-decanoyl-ACP + H+ + NADPH ⇌ 14-methyl-3-hydroxy-hexa-decanoyl-ACP + NADP+  (cytosol)
   Genes: WWG_RS13665
   MetaNetX MNXR27654

49. 14-methyl-3-hydroxy-hexa-decanoyl-ACP hydro-lyase, EC 4.2.1.59
   14-methyl-3-hydroxy-hexa-decanoyl-ACP → 14-methyl-trans-hexa-dec-2-enoyl-ACP + H2O  (cytosol)
   MetaNetX MNXR27655

50. 14-methyl-trans-hexa-dec-2-enoyl-ACPNAD+ oxidoreductase (A-specific), EC 1.3.1.9
   14-methyl-trans-hexa-dec-2-enoyl-ACP + H+ + NADH → 14-methyl-hexa-decanoyl-ACP + NAD+  (cytosol)
   Genes: WWG_RS14750
   MetaNetX MNXR27712

51. 10-methyl-trans-undec-2-enoyl-ACPNAD+ oxidoreductase (A-specific), EC 1.3.1.9
   10-methyl-trans-undec-2-enoyl-ACP + H+ + NADH → 10-methyl-undecanoyl-ACP + NAD+  (cytosol)
   Genes: WWG_RS14750
   MetaNetX MNXR27722

52. 10-methyl-undecanoyl-ACPmalonyl-[acyl-carrier-protein] C-acyltransferase (decarboxylating), EC 2.3.1.41
   10-methyl-undecanoyl-ACP + H+ + Malonyl-[acyl-carrier protein] → 12-methyl-3-oxo-tridecanoyl-ACP + acyl carrier protein + CO2  (cytosol)
   Genes: WWG_RS14905 and WWG_RS14910
   MetaNetX MNXR47572

53. 12-methyl-3-oxo-tridecanoyl-ACPNADP+ oxidoreductase, EC 1.1.1.100
   12-methyl-3-oxo-tridecanoyl-ACP + H+ + NADPH ⇌ 12-methyl-3-hydroxy-tridecanoyl-ACP + NADP+  (cytosol)
   Genes: WWG_RS13665
   MetaNetX MNXR27700

54. 12-methyl-trans-tridec-2-enoyl-ACPNAD+ oxidoreductase (A-specific), EC 1.3.1.9
   12-methyl-trans-tridec-2-enoyl-ACP + H+ + NADH → 12-methyl-tridecanoyl-ACP + NAD+  (cytosol)
   Genes: WWG_RS14750
   MetaNetX MNXR27723

55. 12-methyl-tridecanoyl-ACPmalonyl-[acyl-carrier-protein] C-acyltransferase (decarboxylating), EC 2.3.1.41
   12-methyl-tridecanoyl-ACP + H+ + Malonyl-[acyl-carrier protein] → 14-methyl-3-oxo-pentadecanoyl-ACP + acyl carrier protein + CO2  (cytosol)
   Genes: WWG_RS14910 and WWG_RS14905
   MetaNetX MNXR47573

56. 14-methyl-3-oxo-pentadecanoyl-ACPNADP+ oxidoreductase, EC 1.1.1.100
   14-methyl-3-oxo-pentadecanoyl-ACP + H+ + NADPH ⇌ 14-methyl-3-hydroxy-pentadecanoyl-ACP + NADP+  (cytosol)
   Genes: WWG_RS13665
   MetaNetX MNXR27704

57. 14-methyl-trans-pentadec-2-enoyl-ACPNAD+ oxidoreductase (A-specific), EC 1.3.1.9
   14-methyl-trans-pentadec-2-enoyl-ACP + H+ + NADH → 14-methyl-pentadecanoyl-ACP + NAD+  (cytosol)
   Genes: WWG_RS14750
   MetaNetX MNXR27724

58. 4-methyl-trans-pent-2-enoyl-ACPNAD+ oxidoreductase (A-specific), EC 1.3.1.9
   4-methyl-trans-pent-2-enoyl-ACP + H+ + NADH → 4-methyl-pentanoyl-ACP + NAD+  (cytosol)
   Genes: WWG_RS14750
   MetaNetX MNXR27719

59. 4-methyl-pentanoyl-ACPmalonyl-[acyl-carrier-protein] C-acyltransferase (decarboxylating), EC 2.3.1.41
   4-methyl-pentanoyl-ACP + H+ + Malonyl-[acyl-carrier protein] → 6-methyl-3-oxo-heptanoyl-ACP + acyl carrier protein + CO2  (cytosol)
   Genes: WWG_RS14905 and WWG_RS14910
   MetaNetX MNXR47569

60. 6-methyl-3-oxo-heptanoyl-ACPNADP+ oxidoreductase, EC 1.1.1.100
   6-methyl-3-oxo-heptanoyl-ACP + H+ + NADPH ⇌ 6-methyl-3-hydroxy-heptanoyl-ACP + NADP+  (cytosol)
   Genes: WWG_RS13665
   MetaNetX MNXR27688

61. 6-methyl-trans-hept-2-enoyl-ACPNAD+ oxidoreductase (A-specific), EC 1.3.1.9
   6-methyl-trans-hept-2-enoyl-ACP + H+ + NADH → 6-methyl-heptanoyl-ACP + NAD+  (cytosol)
   Genes: WWG_RS14750
   MetaNetX MNXR27720

62. 6-methyl-heptanoyl-ACPmalonyl-[acyl-carrier-protein] C-acyltransferase (decarboxylating), EC 2.3.1.41
   6-methyl-heptanoyl-ACP + H+ + Malonyl-[acyl-carrier protein] → 8-methyl-3-oxo-nonanoyl-ACP + acyl carrier protein + CO2  (cytosol)
   Genes: WWG_RS14910 and WWG_RS14905
   MetaNetX MNXR47570

63. 8-methyl-3-oxo-nonanoyl-ACPNADP+ oxidoreductase, EC 1.1.1.100
   8-methyl-3-oxo-nonanoyl-ACP + H+ + NADPH ⇌ 8-methyl-3-hydroxy-nonanoyl-ACP + NADP+  (cytosol)
   Genes: WWG_RS13665
   MetaNetX MNXR27692

64. 8-methyl-trans-non-2-enoyl-ACPNAD+ oxidoreductase (A-specific), EC 1.3.1.9
   8-methyl-trans-non-2-enoyl-ACP + H+ + NADH → 8-methyl-nonanoyl-ACP + NAD+  (cytosol)
   Genes: WWG_RS14750
   MetaNetX MNXR27721

65. 8-methyl-nonanoyl-ACPmalonyl-[acyl-carrier-protein] C-acyltransferase (decarboxylating), EC 2.3.1.41
   8-methyl-nonanoyl-ACP + H+ + Malonyl-[acyl-carrier protein] → 10-methyl-3-oxo-undecanoyl-ACP + acyl carrier protein + CO2  (cytosol)
   Genes: WWG_RS14910 and WWG_RS14905
   MetaNetX MNXR47571

66. 10-methyl-3-oxo-undecanoyl-ACPNADP+ oxidoreductase, EC 1.1.1.100
   10-methyl-3-oxo-undecanoyl-ACP + H+ + NADPH ⇌ 10-methyl-3-hydroxy-undecanoyl-ACP + NADP+  (cytosol)
   Genes: WWG_RS13665
   MetaNetX MNXR27696

67. 2-Methylprop-2-enoyl-CoA (2-Methylbut-2-enoyl-CoA), EC 4.2.1.17
   2-methylcrotonoyl-CoA(4-) + H2O ⇌ (2S,3S)-3-hydroxy-2-methylbutanoyl-CoA(4-)  (cytosol)
   Genes: WWG_RS05145
   MetaNetX MNXR1873

68. 3-hydroxyacyl-CoA dehydrogenase (2-Methylacetoacetyl-CoA), EC 1.1.1.35
   (2S,3S)-3-hydroxy-2-methylbutanoyl-CoA(4-) + NAD+ ⇌ 2-methylacetoacetyl-CoA(4-) + H+ + NADH  (cytosol)
   Genes: (WWG_RS05145 or WWG_RS07870) and WWG_RS05145
   MetaNetX MNXR2909

69. Fatty-Acid- Coenzyme A Ligase (Tetradecanoate), EC 6.2.1.3
   ATP + CoA + tetradecanoate (n-C14:0) → AMP + Diphosphate + Tetradecanoyl-CoA (n-C14:0CoA)  (cytosol)
   Genes: WWG_RS05135 or WWG_RS05360

70. C160 Fatty Acid Activation, EC 6.2.1.3
   ATP + CoA + Hexadecanoate (n-C16:0) → AMP + Palmitoyl-CoA (n-C16:0CoA) + Diphosphate  (cytosol)
   Genes: WWG_RS05360 or WWG_RS05135

71. Fatty-Acid- Coenzyme A Ligase (Hexadecenoate)
   ATP + CoA + Hexadecenoate (n-C16:1) ⇌ AMP + Hexadecenoyl-CoA (n-C16:1CoA) + Diphosphate  (cytosol)
   Genes: WWG_RS05360 or WWG_RS05135
   MetaNetX MNXR99156

72. C180 Fatty Acid Activation, EC 6.2.1.3
   ATP + CoA + octadecanoate (n-C18:0) → AMP + Diphosphate + Stearoyl-CoA (n-C18:0CoA)  (cytosol)
   Genes: WWG_RS05360 or WWG_RS05135

73. C181 Fatty Acid Activation, EC 6.2.1.3
   ATP + CoA + octadecenoate (n-C18:1) → AMP + Octadecenoyl-CoA (n-C18:1CoA) + Diphosphate  (cytosol)
   Genes: WWG_RS05360 or WWG_RS05135

74. fatty-acid--CoA ligase (ANTEISO15), EC 6.2.1.3
   ATP + CoA + Fatty acid (Anteiso-C15:0) ⇌ fa4coa,Anteiso-C15:0 CoA Anteisopentadecanoyl-CoA + AMP + Diphosphate  (cytosol)
   Genes: WWG_RS05135 or WWG_RS05360
   MetaNetX MNXR27602

75. fatty-acid--CoA ligase (ANTEISO17), EC 6.2.1.3
   ATP + CoA + Fatty acid (Anteiso-C17:0) ⇌ fa12coa,Anteiso-C17:0 CoA Anteisoheptadecanoyl-CoA + AMP + Diphosphate  (cytosol)
   Genes: WWG_RS05135 or WWG_RS05360
   MetaNetX MNXR27605

76. fatty-acid--CoA ligase (ISO14), EC 6.2.1.3
   ATP + CoA + Fatty acid (Iso-C14:0) ⇌ AMP + fa1coa,Iso-C14:0 CoA Isotetradecanoyl-CoA + Diphosphate  (cytosol)
   Genes: WWG_RS05135 or WWG_RS05360
   MetaNetX MNXR27601

77. fatty-acid--CoA ligase (ISO15), EC 6.2.1.3
   ATP + CoA + Fatty acid (Iso-C15:0) ⇌ AMP + fa3coa,Iso-C15:0 CoA Isopentadecanoyl-CoA + Diphosphate  (cytosol)
   Genes: WWG_RS05360 or WWG_RS05135
   MetaNetX MNXR27603

78. fatty-acid--CoA ligase (ISO16), EC 6.2.1.3
   ATP + CoA + Fatty acid (iso-C16:0) ⇌ AMP + fa6coa,Iso-C16:0 CoA Isohexadecanoyl-CoA + Diphosphate  (cytosol)
   Genes: WWG_RS05135 or WWG_RS05360
   MetaNetX MNXR27604

79. fatty-acid--CoA ligase (ISO17), EC 6.2.1.3
   ATP + CoA + Fatty acid (Iso-C17:0) ⇌ AMP + fa11coa, Iso-C17:0 CoA Isoheptadecanoyl-CoA + Diphosphate  (cytosol)
   Genes: WWG_RS05360 or WWG_RS05135
   MetaNetX MNXR27606

80. 3-hydroxyacyl-CoA dehydrogenase (acetoacetyl-CoA), EC 1.1.1.35
   Acetoacetyl-CoA + H+ + NADH ⇌ (S)-3-hydroxybutanoyl-CoA(4-) + NAD+  (cytosol)
   Genes: WWG_RS05145 and (WWG_RS07870 or WWG_RS05145)
   MetaNetX MNXR2899

81. 3-hydroxyacyl-CoA dehydrogenase (3-oxohexanoyl-CoA), EC 1.1.1.35
   3-Oxohexanoyl-CoA + H+ + NADH ⇌ (S)-3-Hydroxyhexanoyl-CoA + NAD+  (cytosol)
   Genes: WWG_RS05145 and (WWG_RS07870 or WWG_RS05145)
   MetaNetX MNXR2901

82. 3-hydroxyacyl-CoA dehydrogenase (3-oxooctanoyl-CoA), EC 1.1.1.35
   3-Oxooctanoyl-CoA + H+ + NADH ⇌ (S)-3-Hydroxyoctanoyl-CoA + NAD+  (cytosol)
   Genes: (WWG_RS05145 or WWG_RS07870) and WWG_RS05145
   MetaNetX MNXR2902

83. 3-hydroxyacyl-CoA dehydrogenase (3-oxodecanoyl-CoA), EC 1.1.1.35
   3-Oxodecanoyl-CoA + H+ + NADH ⇌ (S)-3-Hydroxydecanoyl-CoA + NAD+  (cytosol)
   Genes: (WWG_RS05145 or WWG_RS07870) and WWG_RS05145
   MetaNetX MNXR2903

84. 3-hydroxyacyl-CoA dehydrogenase (3-oxododecanoyl-CoA), EC 1.1.1.35
   3-Oxododecanoyl-CoA + H+ + NADH ⇌ (S)-3-Hydroxydodecanoyl-CoA + NAD+  (cytosol)
   Genes: (WWG_RS07870 or WWG_RS05145) and WWG_RS05145
   MetaNetX MNXR2904

85. 3-hydroxyacyl-CoA dehydrogenase (3-oxotetradecanoyl-CoA), EC 1.1.1.35
   3-Oxotetradecanoyl-CoA + H+ + NADH ⇌ (S)-3-Hydroxytetradecanoyl-CoA + NAD+  (cytosol)
   Genes: (WWG_RS07870 or WWG_RS05145) and WWG_RS05145
   MetaNetX MNXR2905

86. 3-hydroxyacyl-CoA dehydrogenase (3-oxohexadecanoyl-CoA), EC 1.1.1.35
   3-oxopalmitoyl-CoA(4-) + H+ + NADH ⇌ (S)-3-Hydroxyhexadecanoyl-CoA + NAD+  (cytosol)
   Genes: (WWG_RS05145 or WWG_RS07870) and WWG_RS05145
   MetaNetX MNXR2906

87. 3-hydroxyadipyl-CoA dehydrogenase (NADH), EC 1.1.1.35
   (3S)-3-Hydroxyadipyl-CoA + NAD+ → H+ + NADH + 3-Oxoadipyl-CoA  (cytosol)
   Genes: (WWG_RS07870 or WWG_RS05145) and WWG_RS05145
   MetaNetX MNXR60328

88. beta-ketoacyl-ACP synthase, EC 2.3.1.41
   Acetyl-ACP + H+ + Malonyl-[acyl-carrier protein] → acyl carrier protein + Acetoacetyl-ACP + CO2  (cytosol)
   Genes: WWG_RS14910 and WWG_RS14905
   MetaNetX MNXR83172

89. 3-oxoacyl-[acyl-carrier-protein] reductase (n-C4:0), EC 1.1.1.100
   Acetoacetyl-ACP + H+ + NADPH ⇌ (3R)-3-Hydroxyacyl-[acyl-carrier protein] + NADP+  (cytosol)
   Genes: WWG_RS13665
   MetaNetX MNXR74285

90. 3-hydroxyacyl-[acyl-carrier-protein] dehydratase (n-C4:0), EC 4.2.1.59
   (3R)-3-Hydroxyacyl-[acyl-carrier protein] → But-2-enoyl-[acyl-carrier protein] + H2O  (cytosol)
   MetaNetX MNXR71008

91. enoyl-[acyl-carrier-protein] reductase (NADH) (n-C4:0), EC 1.3.1.9
   But-2-enoyl-[acyl-carrier protein] + H+ + NADH → Butyryl-ACP (n-C4:0ACP) + NAD+  (cytosol)
   Genes: WWG_RS14750

92. 3-oxoacyl-[acyl-carrier-protein] synthase (n-C6:0), EC 2.3.1.41
   Butyryl-ACP (n-C4:0ACP) + H+ + Malonyl-[acyl-carrier protein] → 3-Oxohexanoyl-[acyl-carrier protein] + acyl carrier protein + CO2  (cytosol)
   Genes: WWG_RS14910 and WWG_RS14905
   MetaNetX MNXR81385

93. 3-oxoacyl-[acyl-carrier-protein] reductase (n-C6:0), EC 1.1.1.100
   3-Oxohexanoyl-[acyl-carrier protein] + H+ + NADPH ⇌ (R)-3-Hydroxyhexanoyl-[acyl-carrier protein] + NADP+  (cytosol)
   Genes: WWG_RS13665
   MetaNetX MNXR68190

94. 3-hydroxyacyl-[acyl-carrier-protein] dehydratase (n-C6:0), EC 4.2.1.59
   (R)-3-Hydroxyhexanoyl-[acyl-carrier protein] → H2O + trans-Hex-2-enoyl-[acyl-carrier protein]  (cytosol)
   MetaNetX MNXR68177

95. enoyl-[acyl-carrier-protein] reductase (NADH) (n-C6:0), EC 1.3.1.9
   H+ + NADH + trans-Hex-2-enoyl-[acyl-carrier protein] → Hexanoyl-ACP (n-C6:0ACP) + NAD+  (cytosol)
   Genes: WWG_RS14750
   MetaNetX MNXR68780

96. 3-oxoacyl-[acyl-carrier-protein] synthase (n-C8:0), EC 2.3.1.41
   H+ + Hexanoyl-ACP (n-C6:0ACP) + Malonyl-[acyl-carrier protein] → 3-Oxooctanoyl-[acyl-carrier protein] + acyl carrier protein + CO2  (cytosol)
   Genes: WWG_RS14910 and WWG_RS14905
   MetaNetX MNXR81386

97. 3-oxoacyl-[acyl-carrier-protein] reductase (n-C8:0), EC 1.1.1.100
   3-Oxooctanoyl-[acyl-carrier protein] + H+ + NADPH ⇌ (R)-3-Hydroxyoctanoyl-[acyl-carrier protein] + NADP+  (cytosol)
   Genes: WWG_RS13665
   MetaNetX MNXR68191

98. 3-hydroxyacyl-[acyl-carrier-protein] dehydratase (n-C8:0), EC 4.2.1.59
   (R)-3-Hydroxyoctanoyl-[acyl-carrier protein] → H2O + trans-Oct-2-enoyl-[acyl-carrier protein]  (cytosol)
   MetaNetX MNXR68178

99. enoyl-[acyl-carrier-protein] reductase (NADH) (n-C8:0), EC 1.3.1.9
   H+ + NADH + trans-Oct-2-enoyl-[acyl-carrier protein] → NAD+ + Octanoyl-ACP (n-C8:0ACP)  (cytosol)
   Genes: WWG_RS14750
   MetaNetX MNXR68782

100. 3-oxoacyl-[acyl-carrier-protein] synthase (n-C10:0), EC 2.3.1.41
   H+ + Malonyl-[acyl-carrier protein] + Octanoyl-ACP (n-C8:0ACP) → 3-Oxodecanoyl-[acyl-carrier protein] + acyl carrier protein + CO2  (cytosol)
   Genes: WWG_RS14910 and WWG_RS14905
   MetaNetX MNXR81380

101. 3-oxoacyl-[acyl-carrier-protein] reductase (n-C10:0), EC 1.1.1.100
   3-Oxodecanoyl-[acyl-carrier protein] + H+ + NADPH ⇌ (R)-3-Hydroxydecanoyl-[acyl-carrier protein] + NADP+  (cytosol)
   Genes: WWG_RS13665
   MetaNetX MNXR68183

102. 3-hydroxyacyl-[acyl-carrier-protein] dehydratase (n-C10:0), EC 4.2.1.59
   (R)-3-Hydroxydecanoyl-[acyl-carrier protein] → H2O + trans-Dec-2-enoyl-[acyl-carrier protein]  (cytosol)
   MetaNetX MNXR68167

103. enoyl-[acyl-carrier-protein] reductase (NADH) (n-C10:0), EC 1.3.1.9
   H+ + NADH + trans-Dec-2-enoyl-[acyl-carrier protein] → Decanoyl-ACP (n-C10:0ACP) + NAD+  (cytosol)
   Genes: WWG_RS14750
   MetaNetX MNXR68768

104. 3-oxoacyl-[acyl-carrier-protein] synthase (n-C12:0), EC 2.3.1.41
   Decanoyl-ACP (n-C10:0ACP) + H+ + Malonyl-[acyl-carrier protein] → 3-Oxododecanoyl-[acyl-carrier protein] + acyl carrier protein + CO2  (cytosol)
   Genes: WWG_RS14910 and WWG_RS14905
   MetaNetX MNXR81381

105. 3-oxoacyl-[acyl-carrier-protein] reductase (n-C12:0), EC 1.1.1.100
   3-Oxododecanoyl-[acyl-carrier protein] + H+ + NADPH ⇌ (R)-3-Hydroxydodecanoyl-[acyl-carrier protein] + NADP+  (cytosol)
   Genes: WWG_RS13665
   MetaNetX MNXR68184

106. 3-hydroxyacyl-[acyl-carrier-protein] dehydratase (n-C12:0), EC 4.2.1.59
   (R)-3-Hydroxydodecanoyl-[acyl-carrier protein] → H2O + trans-Dodec-2-enoyl-[acyl-carrier protein]  (cytosol)
   MetaNetX MNXR68168

107. enoyl-[acyl-carrier-protein] reductase (NADH) (n-C12:0), EC 1.3.1.9
   H+ + NADH + trans-Dodec-2-enoyl-[acyl-carrier protein] → Dodecanoyl-ACP (n-C12:0ACP) + NAD+  (cytosol)
   Genes: WWG_RS14750
   MetaNetX MNXR68770

108. 3-oxoacyl-[acyl-carrier-protein] synthase (n-C14:0), EC 2.3.1.41
   Dodecanoyl-ACP (n-C12:0ACP) + H+ + Malonyl-[acyl-carrier protein] → 3-Oxotetradecanoyl-[acyl-carrier protein] + acyl carrier protein + CO2  (cytosol)
   Genes: WWG_RS14910 and WWG_RS14905
   MetaNetX MNXR81382

109. 3-oxoacyl-[acyl-carrier-protein] reductase (n-C14:0), EC 1.1.1.100
   3-Oxotetradecanoyl-[acyl-carrier protein] + H+ + NADPH ⇌ (R)-3-Hydroxytetradecanoyl-[acyl-carrier protein] + NADP+  (cytosol)
   Genes: WWG_RS13665
   MetaNetX MNXR68185

110. 3-hydroxyacyl-[acyl-carrier-protein] dehydratase (n-C14:0), EC 4.2.1.59
   (R)-3-Hydroxytetradecanoyl-[acyl-carrier protein] → H2O + trans-Tetradec-2-enoyl-[acyl-carrier protein]  (cytosol)
   MetaNetX MNXR68170

111. enoyl-[acyl-carrier-protein] reductase (NADH) (n-C14:0), EC 1.3.1.9
   H+ + NADH + trans-Tetradec-2-enoyl-[acyl-carrier protein] → Myristoyl-ACP (n-C14:0ACP) + NAD+  (cytosol)
   Genes: WWG_RS14750
   MetaNetX MNXR68773

112. 3-oxoacyl-[acyl-carrier-protein] synthase (n-C16:0), EC 2.3.1.41
   H+ + Malonyl-[acyl-carrier protein] + Myristoyl-ACP (n-C14:0ACP) → 3-Oxohexadecanoyl-[acyl-carrier protein] + acyl carrier protein + CO2  (cytosol)
   Genes: WWG_RS14910 and WWG_RS14905
   MetaNetX MNXR81383

113. 3-oxoacyl-[acyl-carrier-protein] reductase (n-C16:0), EC 1.1.1.100
   3-Oxohexadecanoyl-[acyl-carrier protein] + H+ + NADPH ⇌ R-3-hydroxypalmitoyl-[acyl-carrier protein] + NADP+  (cytosol)
   Genes: WWG_RS13665
   MetaNetX MNXR68186

114. 3-hydroxyacyl-[acyl-carrier-protein] dehydratase (n-C16:0), EC 4.2.1.59
   R-3-hydroxypalmitoyl-[acyl-carrier protein] → H2O + trans-Hexadec-2-enoyl-[acyl-carrier protein]  (cytosol)
   MetaNetX MNXR68172

115. enoyl-[acyl-carrier-protein] reductase (NADH) (n-C16:0), EC 1.3.1.9
   H+ + NADH + trans-Hexadec-2-enoyl-[acyl-carrier protein] → NAD+ + Palmitoyl-ACP (n-C16:0ACP)  (cytosol)
   Genes: WWG_RS14750
   MetaNetX MNXR74372

116. 3-oxoacyl-[acyl-carrier-protein] synthase (n-C18:0), EC 2.3.1.41
   H+ + Malonyl-[acyl-carrier protein] + Palmitoyl-ACP (n-C16:0ACP) → 3-Oxooctadecanoyl-[acyl-carrier protein] + acyl carrier protein + CO2  (cytosol)
   Genes: WWG_RS14905 and WWG_RS14910
   MetaNetX MNXR79893

117. 3-oxoacyl-[acyl-carrier-protein] reductase (n-C18:0), EC 1.1.1.100
   3-Oxooctadecanoyl-[acyl-carrier protein] + H+ + NADPH ⇌ (R)-3-Hydroxyoctadecanoyl-[acyl-carrier protein] + NADP+  (cytosol)
   Genes: WWG_RS13665
   MetaNetX MNXR27735

118. 3-hydroxyacyl-[acyl-carrier-protein] dehydratase (n-C18:0), EC 4.2.1.59
   (R)-3-Hydroxyoctadecanoyl-[acyl-carrier protein] → H2O + trans-octadec-2-enoyl-[acyl-carrier protein]  (cytosol)
   MetaNetX MNXR27736

119. enoyl-[acyl-carrier-protein] reductase (NADH) (n-C18:0), EC 1.3.1.9
   H+ + NADH + trans-octadec-2-enoyl-[acyl-carrier protein] → NAD+ + Octadecanoyl-ACP (n-C18:0ACP)  (cytosol)
   Genes: WWG_RS14750
   MetaNetX MNXR27738

Subsystem: Fatty acid synthesis